Metabolite Repair in Escherichia coli (genome 562.5740)
Subsystem of BiGGr 562_5740, a genome-scale metabolic model of Escherichia coli (genome 562.5740). It holds 8 reactions and 2 genes.
The model file names no subsystems; reactions are grouped by the subsystem or pathway that their identifiers have in BiGG, VMH, KEGG or MetaCyc, so a group may be only a fragment of its pathway.

1. NADPHX dehydratase (NADPHXD)
   ADP(3-) + (S)-NADPHX(4-) -> adenosine 5'-monophosphate(2-) + hydron + NADPH(4-) + hydrogenphosphate  (cytosol)
   Genes: GFGKDHDB_04785

2. NADPH hydratase (NADPHHR)
   water + NADPH(4-) -> (R)-NADPHX(4-)  (cytosol)
   Genes: GFGKDHDB_01969

3. NADPHX epimerase (NADPHXE)
   (R)-NADPHX(4-) <-> (S)-NADPHX(4-)  (cytosol)
   Genes: GFGKDHDB_04785

4. NADPH hydratase (NADPHHS)
   water + NADPH(4-) -> (S)-NADPHX(4-)  (cytosol)
   Genes: GFGKDHDB_01969

5. NADH hydratase (NADHHR)
   water + NADH(2-) -> (R)-NADHX(2-)  (cytosol)
   Genes: GFGKDHDB_01969

6. NADHX epimerase (NADHXE)
   (S)-NADHX(2-) <-> (R)-NADHX(2-)  (cytosol)
   Genes: GFGKDHDB_04785

7. NADHX dehydratase (NADHXD)
   ADP(3-) + (S)-NADHX(2-) -> adenosine 5'-monophosphate(2-) + hydron + NADH(2-) + hydrogenphosphate  (cytosol)
   Genes: GFGKDHDB_04785

8. NADH hydratase (NADHHS)
   water + NADH(2-) -> (S)-NADHX(2-)  (cytosol)
   Genes: GFGKDHDB_01969

Genes: GFGKDHDB_04785, GFGKDHDB_01969